iJDZ836 (ModelSEED/ModelSEEDDatabase): ubiquinol-6 biosynthesis from 4-hydroxybenzoate (eukaryotic)
Organism: Neurospora crassa OR74A
8 reactions and 5 genes.

- all-trans-hexaprenyl diphosphate + 4-Hydroxybenzoate => 3-hexaprenyl-4-hydroxybenzoate + diphosphate in the cytosol. RXN-9003 (EC 2.5.1.39), encoded by NCU01553.
- 3-hexaprenyl-4-hydroxybenzoate + oxygen + 2 H+ => 3-hexaprenyl-4,5-dihydroxybenzoate + H2O in the cytosol. RXN3O-58, no gene assigned.
- 3-hexaprenyl-4,5-dihydroxybenzoate + S-adenosyl-L-methionine => S-adenosyl-L-homocysteine + 3-hexaprenyl-4-hydroxy-5-methoxybenzoate + H+ in the cytosol. 2.1.1.114-RXN, encoded by NCU05982.
- 3-hexaprenyl-4-hydroxy-5-methoxybenzoate + H+ => 2-hexaprenyl-6-methoxyphenol + CO2 in the cytosol. RXN3O-73, no gene assigned.
- 2-hexaprenyl-6-methoxyphenol + oxygen + 2 H+ => 2-hexaprenyl-6-methoxy-1,4-benzoquinol + H2O in the cytosol. RXN3O-12 (EC 1.14.13.-), encoded by NCU02536.
- 2-hexaprenyl-6-methoxy-1,4-benzoquinol + S-adenosyl-L-methionine => 2-hexaprenyl-3-methyl-6-methoxy-1,4-benzoquinol + S-adenosyl-L-homocysteine + H+ in the cytosol. RXN3O-54 (EC 2.1.1.-), encoded by NCU09862.
- 2-hexaprenyl-3-methyl-6-methoxy-1,4-benzoquinol + oxygen + 2 H+ => 2-hexaprenyl-3-methyl-5-hydroxy-6-methoxy-1,4-benzoquinol + H2O in the cytosol. RXN3O-75 (EC 1.13.-.-), encoded by NCU03957.
- 2-hexaprenyl-3-methyl-5-hydroxy-6-methoxy-1,4-benzoquinol + S-adenosyl-L-methionine => ubiquinol-6 + S-adenosyl-L-homocysteine + H+ in the cytosol. RXN3O-102 (EC 2.1.1.-), encoded by NCU05982.